A KEGG organism pathway
Organism: Staphylococcus aureus subsp. aureus SA268 (CA-MRSA) (Prokaryotes > Bacteria > Bacilli > Staphylococcus)
Genes are placed on KEGG's reference pathway by orthology. The organism may not use every step.

## Reaction sequence 1
1. Chorismate <=> Isochorismate (R01717, EC 5.4.4.2). Catalysed by menaquinone-specific isochorismate synthase: SA268_0930.
2. Isochorismate => 2-Succinyl-5-enolpyruvyl-6-hydroxy-3-cyclohexene-1-carboxylate. Isochorismate + 2-Oxoglutarate <=> 2-Succinyl-5-enolpyruvyl-6-hydroxy-3-cyclohexene-1-carboxylate + CO2 (R08165, EC 2.2.1.9). Catalysed by 2-succinyl-5-enolpyruvyl-6-hydroxy-3-cyclohexene-1-carboxylate synthase: SA268_0931.
3. 2-Succinyl-5-enolpyruvyl-6-hydroxy-3-cyclohexene-1-carboxylate => (1R,6R)-6-Hydroxy-2-succinylcyclohexa-2,4-diene-1-carboxylate. 2-Succinyl-5-enolpyruvyl-6-hydroxy-3-cyclohexene-1-carboxylate <=> (1R,6R)-6-Hydroxy-2-succinylcyclohexa-2,4-diene-1-carboxylate + Pyruvate (R08166, EC 4.2.99.20). Catalysed by 2-succinyl-6-hydroxy-2,4-cyclohexadiene-1-carboxylate synthase: SA268_0932.
4. (1R,6R)-6-Hydroxy-2-succinylcyclohexa-2,4-diene-1-carboxylate => 2-Succinylbenzoate. 2-Succinylbenzoate + H2O <=> (1R,6R)-6-Hydroxy-2-succinylcyclohexa-2,4-diene-1-carboxylate (R04031, EC 4.2.1.113). Catalysed by o-succinylbenzoate synthase: SA268_1739.
5. 2-Succinylbenzoate => 2-Succinylbenzoyl-CoA. ATP + 2-Succinylbenzoate + CoA <=> AMP + Diphosphate + 2-Succinylbenzoyl-CoA (R04030, EC 6.2.1.26). Catalysed by o-succinylbenzoate---CoA ligase: SA268_1740.
6. 2-Succinylbenzoyl-CoA <=> 1,4-Dihydroxy-2-naphthoyl-CoA. 2-Succinylbenzoyl-CoA <=> 1,4-Dihydroxy-2-naphthoyl-CoA + H2O (R07263, EC 4.1.3.36). Catalysed by naphthoate synthase: menB (SA268_0933).
7. 1,4-Dihydroxy-2-naphthoyl-CoA => 1,4-Dihydroxy-2-naphthoate. 1,4-Dihydroxy-2-naphthoyl-CoA + H2O <=> 1,4-Dihydroxy-2-naphthoate + CoA (R07262, EC 3.1.2.28). Catalysed by 1,4-dihydroxy-2-naphthoyl-CoA hydrolase: SA268_0826.
8. 1,4-Dihydroxy-2-naphthoate + all-trans-Polyprenyl diphosphate => Demethylmenaquinol. all-trans-Polyprenyl diphosphate + 1,4-Dihydroxy-2-naphthoate <=> Demethylmenaquinol + Diphosphate + CO2 (R10757, EC 2.5.1.74). Catalysed by 1,4-dihydroxy-2-naphthoate polyprenyltransferase: SA268_0929.
9. Demethylmenaquinol => Menaquinol. Demethylmenaquinol + S-Adenosyl-L-methionine <=> Menaquinol + S-Adenosyl-L-homocysteine (R09736, EC 2.1.1.163). Catalysed by demethylmenaquinone methyltransferase / 2-methoxy-6-polyprenyl-1,4-benzoquinol methylase: menH (SA268_1364).

## Further reactions
- 2-Methoxy-6-all-trans-polyprenyl-1,4-benzoquinol => 5-Methoxy-2-methyl-3-(all-trans-polyprenyl)benzene-1,4-diol. S-Adenosyl-L-methionine + 2-Methoxy-6-all-trans-polyprenyl-1,4-benzoquinol <=> S-Adenosyl-L-homocysteine + 5-Methoxy-2-methyl-3-(all-trans-polyprenyl)benzene-1,4-diol (R09737, EC 2.1.1.201). Catalysed by demethylmenaquinone methyltransferase / 2-methoxy-6-polyprenyl-1,4-benzoquinol methylase: menH.
- 2-Polyprenyl-6-methoxy-1,4-benzoquinone + S-Adenosyl-L-methionine <=> 2-Polyprenyl-3-methyl-6-methoxy-1,4-benzoquinone + S-Adenosyl-L-homocysteine (R08774). Catalysed by demethylmenaquinone methyltransferase / 2-methoxy-6-polyprenyl-1,4-benzoquinol methylase: menH.

This pathway is Ubiquinone and other terpenoid-quinone biosynthesis - Staphylococcus aureus subsp. aureus SA268 (CA-MRSA).
KEGG pathway saug00130
Class: Metabolism > Metabolism of cofactors and vitamins

Ubiquinone (UQ), also called coenzyme Q, and plastoquinone (PQ) are electron carriers in oxidative phosphorylation and photosynthesis, respectively. The quinoid nucleus of ubiquinone is derived from the shikimate pathway; 4-hydroxybenzoate is directly formed from chorismate in bacteria, while it can be formed from either chorismate or tyrosine in yeast. The following biosynthesis of terpenoid moiety involves reactions of prenylation, decarboxylation, and three hydroxylations alternating with three methylations. The order of these reactions are somewhat different between bacteria and yeast. Phylloquinone (vitamin K1), menaquinone (vitamin K2), and tocopherol (vitamin E) are fat-soluble vitamins. Phylloquinone is a compound present in all photosynthetic plants serving as a cofactor for photosystem I-mediated electron transport. Menaquinone is an obligatory component of the electron-transfer pathway in bacteria.

## Modules complete in this genome
- Menaquinone biosynthesis, chorismate (+ polyprenyl-PP) => menaquinol (M00116)
